SRR9220391.asm1 (Gibbons-Lab/2021_microbiome_course_data): Fatty Acid Metabolism
Organism: an organism or community that the file does not name
141 reactions and 17 genes.
The model file names no subsystems; reactions are grouped by the subsystem or pathway that their identifiers have in BiGG, VMH, KEGG or MetaCyc, so a group may be only a fragment of its pathway.

1. 3R 3 Hydroxypentanoyl CoA reductase (3HPTNCOAR)
   3-Hydroxypentoyl-CoA + NADP+ → 3 Oxopentanoyl CoA + H+ + NADPH  (cytosol)
   Genes: k141_151_79

2. 3 Oxopentanoyl CoA thiolase (KAT33)
   3 Oxopentanoyl CoA + CoA → Acetyl-CoA + Propanoyl-CoA  (cytosol)
   Genes: k141_151_78

3. Fatty acid synthase  n C80   lumped reaction (FAS80_L), EC 2.3.1.85
   Acetyl-CoA + 8 H+ + 3 Malonyl CoA + 6 NADPH → 3 CO2 + 4 CoA + 2 H2O + 6 NADP+ + Octanoate (n-C8:0)  (cytosol)
   Genes: k141_100_152

4. Fatty acid synthase  n C100 (FAS100), EC 2.3.1.85
   3 H+ + Malonyl CoA + 2 NADPH + Octanoate (n-C8:0) → CO2 + CoA + Decanoate (n-C10:0) + H2O + 2 NADP+  (cytosol)
   Genes: k141_100_152

5. Fatty acid synthase  n C120 (FAS120), EC 2.3.1.85
   Decanoate (n-C10:0) + 3 H+ + Malonyl CoA + 2 NADPH → CO2 + CoA + Dodecanoate (n-C12:0) + H2O + 2 NADP+  (cytosol)
   Genes: k141_100_152

6. Fatty acid synthase  n C140 (FAS140), EC 2.3.1.85
   Dodecanoate (n-C12:0) + 3 H+ + Malonyl CoA + 2 NADPH → CO2 + CoA + H2O + 2 NADP+ + Tetradecanoate (n-C14:0)  (cytosol)
   Genes: k141_100_152 or k141_15_62

7. Fatty acid oxidation (tetradecanoate) (FAO1)
   ATP + 7 CoA + 6 FAD + 6 H2O + 6 NAD+ + Tetradecanoate (n-C14:0) → 7 Acetyl-CoA + AMP + 6 FADH2 + 6 H+ + 6 NADH + Diphosphate  (cytosol)
   Genes: k141_100_88 and k141_181_119 and k141_7_11 and k141_7_9

8. Fatty acid synthase  n C160 (FAS160), EC 2.3.1.85
   3 H+ + Malonyl CoA + 2 NADPH + Tetradecanoate (n-C14:0) → CO2 + CoA + H2O + Hexadecanoate (n-C16:0) + 2 NADP+  (cytosol)
   Genes: k141_100_152

9. Fatty acid oxidation (n-C16:0) (FAO2)
   ATP + 8 CoA + 7 FAD + 7 H2O + Hexadecanoate (n-C16:0) + 7 NAD+ → 8 Acetyl-CoA + AMP + 7 FADH2 + 7 H+ + 7 NADH + Diphosphate  (cytosol)
   Genes: k141_100_88 and k141_181_119 and k141_7_11 and k141_7_9

10. Fatty acid synthase  n C180 (FAS180), EC 2.3.1.85
   3 H+ + Hexadecanoate (n-C16:0) + Malonyl CoA + 2 NADPH → CO2 + CoA + H2O + 2 NADP+ + Octadecanoate (n-C18:0)  (cytosol)
   Genes: k141_100_152

11. Fatty acid oxidation (octadecanoate) (FAO3)
   ATP + 9 CoA + 8 FAD + 8 H2O + 8 NAD+ + Octadecanoate (n-C18:0) → 9 Acetyl-CoA + AMP + 8 FADH2 + 8 H+ + 8 NADH + Diphosphate  (cytosol)
   Genes: k141_100_88 and k141_181_119 and k141_7_11 and k141_7_9

12. Fatty acid synthase  n C181 (FAS181)
   4 H+ + Hexadecanoate (n-C16:0) + Malonyl CoA + 3 NADPH + O2 → CO2 + CoA + 3 H2O + 3 NADP+ + Octadecenoate (n-C18:1)  (cytosol)
   Genes: k141_100_152

13. FAO10
   ATP + 9 CoA + 7 FAD + 8 H2O + 8 NAD+ + Octadecenoate (n-C18:1) → 9 Acetyl-CoA + AMP + 7 FADH2 + 8 H+ + 8 NADH + Diphosphate  (cytosol)
   Genes: k141_100_88 and k141_181_119 and k141_7_11 and k141_7_9

14. Fatty acid synthase  n C161 (FAS161)
   4 H+ + Malonyl CoA + 3 NADPH + O2 + Tetradecanoate (n-C14:0) → CO2 + CoA + 3 H2O + Hexadecenoate (n-C16:1) + 3 NADP+  (cytosol)
   Genes: k141_100_152

15. FAO11
   ATP + 8 CoA + 6 FAD + 7 H2O + Hexadecenoate (n-C16:1) + 7 NAD+ → 8 Acetyl-CoA + AMP + 6 FADH2 + 7 H+ + 7 NADH + Diphosphate  (cytosol)
   Genes: k141_100_88 and k141_181_119 and k141_7_11 and k141_7_9

16. Long-Chain-Fatty-Acid Coenzyme A Ligase (HMR_0188)
   ATP + CoA + Dodecanoate (n-C12:0) → AMP + Dodecanoyl-CoA (n-C12:0CoA) + Diphosphate  (cytosol)
   Genes: k141_100_107 or k141_106_47 or k141_213_96

17. Acyl CoA dehydrogenase  acyl CoA dehydrogenase  oleicyl CoA   C181d9 (ACOAD26f)
   FAD + Octadecenoyl-CoA (n-C18:1CoA) ⇌ FADH2 + Trans cis octadeca 2 9 dienoyl CoA  (cytosol)
   Genes: k141_110_3

18. 3 hydroxyacyl CoA dehydratase  3 hydroxy  9Z  octadecenyl CoA (ECOAH29)
   S 3 hydroxy 9Z octadecenyl CoA ⇌ H2O + Trans cis octadeca 2 9 dienoyl CoA  (cytosol)
   Genes: k141_151_79 or k141_7_7

19. 3 hydroxyacyl CoA dehydratase  3 hydroxy  11Z  octadecenyl CoA (ECOAH25)
   3 hydroxy 11Z octadecenyl CoA ⇌ H2O + Trans cis octadeca 2 11 dienoyl CoA  (cytosol)
   Genes: k141_151_79 or k141_7_7

20. Acyl CoA dehydrogenase  vaccenyl CoA (ACOAD22f)
   FAD + Vaccenyl coenzyme A ⇌ FADH2 + Trans cis octadeca 2 11 dienoyl CoA  (cytosol)
   Genes: k141_110_3

21. 3 hydroxyacyl CoA dehydratase  3 hydroxy  9Z  hexadecenyl CoA (ECOAH26)
   S 3 hydroxy 9Z hexadecenyl CoA ⇌ H2O + (E)-hexadec-2-enoyl-CoA  (cytosol)
   Genes: k141_151_79 or k141_7_7

22. Acyl CoA dehydrogenase  cis hexadec 9 enoyl CoA (ACOAD23f)
   FAD + Hexadecenoyl-CoA (n-C16:1CoA) ⇌ FADH2 + (E)-hexadec-2-enoyl-CoA  (cytosol)
   Genes: k141_110_3

23. 3 hydroxyacyl CoA dehydratase  3 hydroxy  7Z  tetradecenyl CoA (ECOAH27)
   S 3 hydroxy 7Z tetradecenyl CoA ⇌ H2O + Trans cis tetradeca 2 7 dienoyl CoA  (cytosol)
   Genes: k141_151_79 or k141_7_7

24. Acyl CoA dehydrogenase  cis tetradec 7 enoyl CoA (ACOAD24f)
   FAD + Tetradecenoyl-CoA (n-C14:1CoA) ⇌ FADH2 + Trans cis tetradeca 2 7 dienoyl CoA  (cytosol)
   Genes: k141_110_3

25. 3 hydroxyacyl CoA dehydratase  3 hydroxy  5Z  dodedecenyl CoA (ECOAH28)
   S 3 hydroxy 5Z dodedecenyl CoA ⇌ Trans cis dodedeca 2 5 dienoyl CoA + H2O  (cytosol)
   Genes: k141_151_79 or k141_7_7

26. Acyl CoA dehydrogenase  cis dodedec 5 enoyl CoA  C121d5 (ACOAD25f)
   Cis dodedec 5 enoyl CoA + FAD + H+ ⇌ Trans cis dodedeca 2 5 dienoyl CoA + FADH2  (cytosol)
   Genes: k141_110_3

27. 3 hydroxyacyl CoA dehydratase  3 hydroxy  7Z  hexadecenyl CoA (ECOAH30)
   S 3 hydroxy 7Z hexadecenyl CoA ⇌ H2O + Trans cis hexadeca 2 7 dienoyl CoA  (cytosol)
   Genes: k141_151_79 or k141_7_7

28. Acyl CoA dehydrogenase  cis hexadec 7 enoyl CoA (ACOAD27f)
   FAD + Cis hexadec 7 enoyl CoA ⇌ FADH2 + Trans cis hexadeca 2 7 dienoyl CoA  (cytosol)
   Genes: k141_110_3

29. 3 hydroxyacyl CoA dehydratase  3 hydroxy  5Z  tetradecenyl CoA (ECOAH31)
   3-hydroxy-(5Z)-dodecenoyl-CoA ⇌ H2O + Trans cis tetradeca 2 5 dienoyl CoA  (cytosol)
   Genes: k141_151_79 or k141_7_7

30. Acyl CoA dehydrogenase  cis tetradec 5 enoyl CoA (ACOAD28f)
   FAD + Cis tetradec 5 enoyl CoATetradecenoyl CoA n C141d5CoA ⇌ FADH2 + Trans cis tetradeca 2 5 dienoyl CoA  (cytosol)
   Genes: k141_110_3

31. 3 hydroxyacyl CoA dehydratase  3 hydroxy  6Z  octadecenyl CoA (ECOAH32)
   S 3 hydroxy 6Z octadecenyl CoA ⇌ H2O + Trans cis octadeca 2 6 dienoyl CoA  (cytosol)
   Genes: k141_151_79 or k141_7_7

32. Acyl CoA dehydrogenase  petroselenyl CoA (ACOAD29f)
   FAD + Petroselenic coenzyme A + 2 H+ ⇌ FADH2 + Trans cis octadeca 2 6 dienoyl CoA  (cytosol)
   Genes: k141_110_3

33. 3 hydroxyacyl CoA dehydratase  3 hydroxy  4Z  hexadecenyl CoA (ECOAH33)
   S 3 hydroxy 4Z hexadecenyl CoA ⇌ H2O + Trans cis hexadeca 2 4 dienoyl CoA  (cytosol)
   Genes: k141_151_79 or k141_7_7

34. Acyl CoA dehydrogenase  cis hexadec 4 enoyl CoA (ACOAD30f)
   FAD + Cis hexadec 4 enoyl CoA + H+ ⇌ FADH2 + Trans cis hexadeca 2 4 dienoyl CoA  (cytosol)
   Genes: k141_110_3

35. 3 hydroxyacyl CoA dehydratase  3 hydroxy  9Z 12Z  octadec dienyl CoA (ECOAH34)
   S 3 hydroxy 9Z 12Z octadecedienyl CoA ⇌ H2O + Trans cis cis octadeca 2 9 12 trienoyl CoA  (cytosol)
   Genes: k141_151_79 or k141_7_7

36. Acyl CoA dehydrogenase  linoleic coenzyme A (ACOAD31f)
   FAD + Linoleic coenzyme A ⇌ FADH2 + Trans cis cis octadeca 2 9 12 trienoyl CoA + 2 H+  (cytosol)
   Genes: k141_110_3

37. 3 hydroxyacyl CoA dehydratase  3 hydroxy  7Z 10Z  hexadec dienyl CoA (ECOAH35)
   3-hydroxy-(7Z,10Z)-hexadecadienoyl-CoA ⇌ H2O + Trans cis cis hexadeca 2 7 10 trienoyl CoA  (cytosol)
   Genes: k141_151_79 or k141_7_7

38. Acyl CoA dehydrogenase  cis cis hexadec 7 10 dienoyl CoA (ACOAD32f)
   FAD + Cis cis hexadec 7 10 dienoyl CoA ⇌ FADH2 + Trans cis cis hexadeca 2 7 10 trienoyl CoA  (cytosol)
   Genes: k141_110_3

39. 3 hydroxyacyl CoA dehydratase  3 hydroxy  5Z 8Z  tetradec dienyl CoA (ECOAH36)
   S 3 hydroxy 5Z 8Z tetradecedienyl CoA ⇌ H2O + Trans cis cis tetradec 2 5 8 trienoyl CoA  (cytosol)
   Genes: k141_151_79 or k141_7_7

40. Acyl CoA dehydrogenase  cis cis tetradec 5 8 dienoyl CoA (ACOAD33f)
   FAD + Cis cis tetradec 5 8 dienoyl CoA ⇌ FADH2 + Trans cis cis tetradec 2 5 8 trienoyl CoA  (cytosol)
   Genes: k141_110_3

41. 3 hydroxyacyl CoA dehydratase  3 hydroxy  6Z  dodedecenyl CoA (ECOAH37)
   S 3 hydroxy 6Z dodedecenyl CoA ⇌ Trans cis dodedec 2 6 dienoyl CoA + H2O  (cytosol)
   Genes: k141_151_79 or k141_7_7

42. 3 hydroxyacyl CoA dehydratase  3 hydroxy  4Z  decenyl CoA (ECOAH38)
   3 Hydroxy 4Z decenoyl CoA ⇌ 2 trans 4 cis decadienoyl CoA + H2O  (cytosol)
   Genes: k141_151_79 or k141_7_7

43. 2 4 dienoyl CoA reductase (24DECOAR)
   2 trans 4 cis decadienoyl CoA + H+ + NADPH → Trans-Dec-2-enoyl-CoA + NADP+  (cytosol)
   Genes: k141_175_113

44. Acyl CoA dehydrogenase  4 cis decenoyl CoA (ACOAD34f)
   4 cis decenoyl CoA + FAD + 2 H+ ⇌ 2 trans 4 cis decadienoyl CoA + FADH2  (cytosol)
   Genes: k141_110_3

45. Fatty acid  CoA ligase  tetradecenoate (FACOAL141), EC 6.2.1.3
   ATP + CoA + Tetradecenoate (n-C14:1) → AMP + Diphosphate + Tetradecenoyl-CoA (n-C14:1CoA)  (cytosol)
   Genes: k141_100_107 or k141_106_47 or k141_213_96

46. Fatty acid CoA ligase  octadecenoate transport via vectoral Co A coupling (FACOAL181d11tpp)
   ATP [cytosol] + CoA [cytosol] + H+ [periplasm] + Vaccenic acid [periplasm] → AMP [cytosol] + H+ [cytosol] + Diphosphate [cytosol] + Vaccenyl coenzyme A [cytosol]
   Genes: k141_213_96 or k141_61_14

47. Palmitoyl Coenzyme A Hydrolase (HMR_0260)
   H2O + Vaccenyl coenzyme A → CoA + H+ + Vaccenic acid  (cytosol)
   Genes: k141_169_65

48. Fatty acid CoA ligase  petroselenic acid transport via vectoral Co A coupling (FACOAL181d6t2pp)
   ATP [cytosol] + CoA [cytosol] + H+ [periplasm] + Petroselaidic acid [periplasm] → AMP [cytosol] + H+ [cytosol] + Diphosphate [cytosol] + Petroselenic coenzyme A [cytosol]
   Genes: k141_213_96 or k141_61_14

49. Fatty acid CoA ligase  linoleic acid transport via vectoral Co A coupling (FACOAL182t2pp)
   ATP [cytosol] + CoA [cytosol] + H+ [periplasm] + Linoleic acid (all cis C18:2) n-6 [periplasm] → AMP [cytosol] + H+ [cytosol] + Linoleic coenzyme A [cytosol] + Diphosphate [cytosol]
   Genes: k141_213_96 or k141_61_14

50. Linoleoyl-CoA hydrolase (18:2(9Z,12Z)) (FACOAE1829Z12Z), EC 3.1.2.2
   H2O + Linoleic coenzyme A → CoA + H+ + Linoleic acid (all cis C18:2) n-6  (cytosol)
   Genes: k141_169_65

51. Fatty acid  CoA ligase  hexanoate (FACOAL60i)
   ATP + CoA + Hexanoate (n-C6:0) → AMP + Hexanoyl-CoA (n-C6:0CoA) + Diphosphate  (cytosol)
   Genes: k141_213_96

52. Fatty acid  CoA ligase  heptanoate transport via vectoral Co A coupling (FACOAL70t2pp)
   ATP [cytosol] + CoA [cytosol] + H+ [periplasm] + Heptanoate [periplasm] → AMP [cytosol] + H+ [cytosol] + Heptanoyl-COA [cytosol] + Diphosphate [cytosol]
   Genes: k141_213_96 or k141_61_14

53. Acyl CoA dehydrogenase  heptanoyl CoA (ACOAD10f)
   FAD + Heptanoyl-COA + 2 H+ ⇌ FADH2 + Hep 2 enoyl CoA  (cytosol)
   Genes: k141_110_3

54. 3 hydroxyacyl CoA dehydratase  3 hydroxyheptanoyl CoA (ECOAH14)
   H2O + Hep 2 enoyl CoA ⇌ 3 Hydroxyheptanoyl CoA  (cytosol)
   Genes: k141_151_79 or k141_7_7

55. 3 hydroxyacyl CoA dehydrogenase   3 oxoheptaryl CoA (HACD10i)
   3 Hydroxyheptanoyl CoA + NAD+ → 3 oxoheptanoyl CoA + H+ + NADH  (cytosol)
   Genes: k141_151_79

56. Acetyl CoA C acyltransferase  3 oxoheptaryl CoA (KAT10)
   3 oxoheptanoyl CoA + CoA → Acetyl-CoA + Pentanoyl-CoA  (cytosol)
   Genes: k141_125_175 or k141_151_78

57. Fatty acid CoA thioesterase  pentanoate (FACOAE50)
   H2O + Pentanoyl-CoA → CoA + H+ + Pentanoate  (cytosol)
   Genes: k141_169_65

58. Fatty acid  CoA ligase  pentanoate (FACOAL50i)
   ATP + CoA + Pentanoate → AMP + Diphosphate + Pentanoyl-CoA  (cytosol)
   Genes: k141_213_96

59. Fatty acid CoA thioesterase  heptanoate (FACOAE70)
   H2O + Heptanoyl-COA → CoA + H+ + Heptanoate  (cytosol)
   Genes: k141_169_65

60. Acyl-CoA synthetase (7:0) (FACOAL_70_c)
   ATP + CoA + Heptanoate → AMP + Heptanoyl-COA + Diphosphate  (cytosol)
   Genes: k141_213_96

61. Fatty acid  CoA ligase  nonanoic acid transport via vectoral Co A coupling (FACOAL90t2pp)
   ATP [cytosol] + CoA [cytosol] + H+ [periplasm] + Nonanoate [periplasm] → AMP [cytosol] + H+ [cytosol] + Nonanoyl CoA [cytosol] + Diphosphate [cytosol]
   Genes: k141_213_96 or k141_61_14

62. Acyl CoA dehydrogenase  nonanoyl CoA (ACOAD11f)
   FAD + Nonanoyl CoA ⇌ FADH2 + Nona 2 enoyl CoA + 2 H+  (cytosol)
   Genes: k141_110_3

63. 3 hydroxyacyl CoA dehydratase  3 hydroxynonanoyl CoA (ECOAH15)
   H2O + Nona 2 enoyl CoA ⇌ 3 Hydroxynonanoyl CoA  (cytosol)
   Genes: k141_151_79 or k141_7_7

64. 3 hydroxyacyl CoA dehydrogenase  3 oxononaryl CoA (HACD11i)
   3 Hydroxynonanoyl CoA + NAD+ → 3 Oxononanoyl CoA + H+ + NADH  (cytosol)
   Genes: k141_151_79

65. Acetyl CoA C acyltransferase  3 oxononaryl CoA (KAT11)
   3 Oxononanoyl CoA + CoA → Acetyl-CoA + Heptanoyl-COA  (cytosol)
   Genes: k141_125_175 or k141_151_78

66. Fatty acid CoA thioesterase  nonanoate (FACOAE90)
   H2O + Nonanoyl CoA → CoA + H+ + Nonanoate  (cytosol)
   Genes: k141_169_65

67. Fatty acid  CoA ligase  nonanoic acid (FACOAL90i)
   ATP + CoA + Nonanoate → AMP + Nonanoyl CoA + Diphosphate  (cytosol)
   Genes: k141_213_96

68. Fatty acid  CoA ligase  Phenyl decanoate transport via vectoral Co A coupling (FACOALP100t2pp)
   ATP [cytosol] + CoA [cytosol] + H+ [periplasm] + 10 Phenyldecanoic acid [periplasm] → AMP [cytosol] + H+ [cytosol] + Phenyl Decanoyl CoA Phe C100CoA [cytosol] + Diphosphate [cytosol]
   Genes: k141_213_96 or k141_61_14

69. Acyl CoA dehydrogenase  Phenyldecanoyl CoA (ACOAD12f)
   FAD + Phenyl Decanoyl CoA Phe C100CoA + 2 H+ ⇌ FADH2 + Phenyl deca 2 enoyl CoA  (cytosol)
   Genes: k141_110_3

70. 3 hydroxyacyl CoA dehydratase  3 hydroxyphenyldecanoyl CoA (ECOAH16)
   H2O + Phenyl deca 2 enoyl CoA ⇌ 3 Hydroxyphenyldecanoyl CoA  (cytosol)
   Genes: k141_151_79 or k141_7_7

71. 3 hydroxyacyl CoA dehydrogenase  3 oxophenydecanoyl CoA (HACD12i)
   3 Hydroxyphenyldecanoyl CoA + NAD+ → 3 Oxophenyldecanoyl CoA + H+ + NADH  (cytosol)
   Genes: k141_151_79

72. Acetyl CoA C acyltransferase  3 oxophenyldecanoyl CoA (KAT12)
   3 Oxophenyldecanoyl CoA + CoA → Acetyl-CoA + Phenyl Octanoyl CoA Phe C80CoA  (cytosol)
   Genes: k141_151_78

73. Acyl CoA dehydrogenase  Phenyloctanoyl CoA (ACOAD14f)
   FAD + Phenyl Octanoyl CoA Phe C80CoA + 2 H+ ⇌ FADH2 + Phenyl octa 2 enoyl CoA  (cytosol)
   Genes: k141_110_3

74. 3 hydroxyacyl CoA dehydratase  3 hydroxyphenyloctanoyl CoA (ECOAH18)
   H2O + Phenyl octa 2 enoyl CoA ⇌ 3 Hydroxyphenyloctanoyl CoA  (cytosol)
   Genes: k141_151_79 or k141_7_7

75. 3 hydroxyacyl CoA dehydrogenase  3 oxophenyoctanoyl CoA (HACD14i)
   3 Hydroxyphenyloctanoyl CoA + NAD+ → 3 Oxophenyloctanoyl CoA + H+ + NADH  (cytosol)
   Genes: k141_151_79

76. Acetyl CoA C acyltransferase  3 oxophenyloctanoyl CoA (KAT14)
   3 Oxophenyloctanoyl CoA + CoA → Acetyl-CoA + Phenyl Hexanoyl CoA Phe C160CoA  (cytosol)
   Genes: k141_151_78

77. Acyl CoA dehydrogenase  Phenylhexanoyl CoA (ACOAD16f)
   FAD + Phenyl Hexanoyl CoA Phe C160CoA + 2 H+ ⇌ FADH2 + Phenyl hexa 2 enoyl CoA  (cytosol)
   Genes: k141_110_3

78. 3 hydroxyacyl CoA dehydratase  3 hydroxyphenylhexanoyl CoA (ECOAH20)
   H2O + Phenyl hexa 2 enoyl CoA ⇌ 3 Hydroxyphenylhexanoyl CoA  (cytosol)
   Genes: k141_151_79 or k141_7_7

79. 3 hydroxyacyl CoA dehydrogenase  3 oxophenyhexanoyl CoA (HACD16i)
   3 Hydroxyphenylhexanoyl CoA + NAD+ → 3 Oxophenylhexanoyl CoA + H+ + NADH  (cytosol)
   Genes: k141_151_79

80. Acetyl CoA C acyltransferase  3 oxophenylhexanoyl CoA (KAT16)
   3 Oxophenylhexanoyl CoA + CoA → Acetyl-CoA + 4 Phenyl butyryl CoA Phe C4CoA  (cytosol)
   Genes: k141_151_78

81. Acyl CoA dehydrogenase  Phenylbutyryl CoA (ACOAD18f)
   FAD + 4 Phenyl butyryl CoA Phe C4CoA + 2 H+ ⇌ FADH2 + 4 Phenyl but 2 enoyl CoA  (cytosol)
   Genes: k141_110_3

82. 3 hydroxyacyl CoA dehydratase  3 hydroxyphenylbutyryl CoA (ECOAH22)
   H2O + 4 Phenyl but 2 enoyl CoA ⇌ 3 Hydroxyphenylbutanoyl CoA  (cytosol)
   Genes: k141_151_79 or k141_7_7

83. 3 hydroxyacyl CoA dehydrogenase  3 oxophenybutyryl CoA (HACD18i)
   3 Hydroxyphenylbutanoyl CoA + NAD+ → 3 Oxophenylbutanoyl CoA + H+ + NADH  (cytosol)
   Genes: k141_151_79

84. Acetyl CoA C acyltransferase  3 oxophenylbutyryl CoA (KAT18)
   3 Oxophenylbutanoyl CoA + CoA → Acetyl-CoA + Phenylacetyl-CoA  (cytosol)
   Genes: k141_151_78

85. Fatty acid  CoA ligase  Phenyl pentanoate transport via vectoral Co A coupling (FACOALP50t2pp)
   ATP [cytosol] + CoA [cytosol] + H+ [periplasm] + 5 phenylvaleric acid [periplasm] → AMP [cytosol] + H+ [cytosol] + Diphosphate [cytosol] + Phenyl Pentanoyl CoA Phe C50CoA [cytosol]
   Genes: k141_213_96 or k141_61_14

86. Acyl CoA dehydrogenase  Phenylpentanoyl CoA (ACOAD17f)
   FAD + Phenyl Pentanoyl CoA Phe C50CoA + 2 H+ ⇌ FADH2 + Phenyl pent 2 enoyl CoA  (cytosol)
   Genes: k141_110_3

87. 3 hydroxyacyl CoA dehydratase  3 hydroxyphenylpentanoyl CoA (ECOAH21)
   H2O + Phenyl pent 2 enoyl CoA ⇌ 3 Hydroxyphenylpentanoyl CoA  (cytosol)
   Genes: k141_151_79 or k141_7_7

88. 3 hydroxyacyl CoA dehydrogenase  3 oxophenypentanoyl CoA (HACD17i)
   3 Hydroxyphenylpentanoyl CoA + NAD+ → 3 Oxophenylpentanoyl CoA + H+ + NADH  (cytosol)
   Genes: k141_151_79

89. Acetyl CoA C acyltransferase  3 oxophenylpentaoyl CoA (KAT17)
   3 Oxophenylpentanoyl CoA + CoA → Acetyl-CoA + 3 Phenyl propionyl CoA Phe C30 CoA  (cytosol)
   Genes: k141_151_78

90. Acyl CoA dehydrogenase  Phenylpropionyl CoA (ACOAD19f)
   FAD + 3 Phenyl propionyl CoA Phe C30 CoA + 2 H+ ⇌ Cinnamoyl CoA + FADH2  (cytosol)
   Genes: k141_110_3

91. Cinnamoyl CoA Hydrolase (CINNMCOAH)
   Cinnamoyl CoA + H2O → Trans-Cinnamate + CoA + H+  (cytosol)

92. Fatty acid  CoA ligase  Phenyl hexanoate transport via vectoral Co A coupling (FACOALP60t2pp)
   ATP [cytosol] + CoA [cytosol] + H+ [periplasm] + 6 Phenylhexanoic acid [periplasm] → AMP [cytosol] + H+ [cytosol] + Phenyl Hexanoyl CoA Phe C160CoA [cytosol] + Diphosphate [cytosol]
   Genes: k141_213_96 or k141_61_14

93. Fatty acid  CoA ligase  Phenyl heptanoate transport via vectoral Co A coupling (FACOALP70t2pp)
   ATP [cytosol] + CoA [cytosol] + H+ [periplasm] + 7 Phenylheptanoic acid [periplasm] → AMP [cytosol] + H+ [cytosol] + Phenyl Heptanoyl CoA Phe C70CoA [cytosol] + Diphosphate [cytosol]
   Genes: k141_213_96 or k141_61_14

94. Acyl CoA dehydrogenase  Phenylheptanoyl CoA (ACOAD15f)
   FAD + Phenyl Heptanoyl CoA Phe C70CoA + 2 H+ ⇌ FADH2 + Phenyl hepta 2 enoyl CoA  (cytosol)
   Genes: k141_110_3

95. 3 hydroxyacyl CoA dehydratase  3 hydroxyphenylheptanoyl CoA (ECOAH19)
   H2O + Phenyl hepta 2 enoyl CoA ⇌ 3 Hydroxyphenylheptanoyl CoA  (cytosol)
   Genes: k141_151_79 or k141_7_7

96. 3 hydroxyacyl CoA dehydrogenase  3 oxophenyheptanoyl CoA (HACD15i)
   3 Hydroxyphenylheptanoyl CoA + NAD+ → 3 Oxophenylheptanoyl CoA + H+ + NADH  (cytosol)
   Genes: k141_151_79

97. Acetyl CoA C acyltransferase  3 oxophenylheptanoyl CoA (KAT15)
   3 Oxophenylheptanoyl CoA + CoA → Acetyl-CoA + Phenyl Pentanoyl CoA Phe C50CoA  (cytosol)
   Genes: k141_151_78

98. Fatty acid  CoA ligase  Phenyl octanoate transport via vectoral Co A coupling (FACOALP80t2pp)
   ATP [cytosol] + CoA [cytosol] + H+ [periplasm] + 8 Phenyloctanoic acid [periplasm] → AMP [cytosol] + H+ [cytosol] + Phenyl Octanoyl CoA Phe C80CoA [cytosol] + Diphosphate [cytosol]
   Genes: k141_213_96 or k141_61_14

99. Fatty acid  CoA ligase  Phenyl nonanoate transport via vectoral Co A coupling (FACOALP90t2pp)
   ATP [cytosol] + CoA [cytosol] + H+ [periplasm] + 9 Phenylnonanoic acid [periplasm] → AMP [cytosol] + H+ [cytosol] + Phenyl nonanoyl CoA Phe C90CoA [cytosol] + Diphosphate [cytosol]
   Genes: k141_213_96 or k141_61_14

100. Acyl CoA dehydrogenase  Phenylnonanoyl CoA (ACOAD13f)
   FAD + Phenyl nonanoyl CoA Phe C90CoA + 2 H+ ⇌ FADH2 + Phenyl nona 2 enoyl CoA  (cytosol)
   Genes: k141_110_3

101. 3 hydroxyacyl CoA dehydratase  3 hydroxyphenylnonanoyl CoA (ECOAH17)
   H2O + Phenyl nona 2 enoyl CoA ⇌ 3 Hydroxyphenylnonanoyl CoA  (cytosol)
   Genes: k141_151_79 or k141_7_7

102. 3 hydroxyacyl CoA dehydrogenase  3 oxophenynonanoyl CoA (HACD13i)
   3 Hydroxyphenylnonanoyl CoA + NAD+ → 3 Oxophenylnonanoyl CoA + H+ + NADH  (cytosol)
   Genes: k141_151_79

103. Acetyl CoA C acyltransferase  3 oxophenylnonanoyl CoA (KAT13)
   3 Oxophenylnonanoyl CoA + CoA → Acetyl-CoA + Phenyl Heptanoyl CoA Phe C70CoA  (cytosol)
   Genes: k141_151_78

104. Fatty acid  CoA ligase  6 acetylthiohexanoate transport via vectoral Co A coupling (FACOALT60t2pp)
   6 acetylthiohexanoic acid [periplasm] + ATP [cytosol] + CoA [cytosol] + H+ [periplasm] → 6 Acetylthiohexanoyl CoA [cytosol] + AMP [cytosol] + H+ [cytosol] + Diphosphate [cytosol]
   Genes: k141_213_96 or k141_61_14

105. Acyl CoA dehydrogenase  6 acetylthiohexanoyl CoA (ACOAD20f)
   6 Acetylthiohexanoyl CoA + FAD + 2 H+ ⇌ 6 acetylthiohex 2 enoyl CoA + FADH2  (cytosol)
   Genes: k141_110_3

106. 3 hydroxyacyl CoA dehydratase  3 hydroxy 6 acetylthiohexanoyl CoA (ECOAH23)
   6 acetylthiohex 2 enoyl CoA + H2O ⇌ 3 Hydroxy 6 acetylthiohexanoyl CoA  (cytosol)
   Genes: k141_151_79 or k141_7_7

107. 3 hydroxyacyl CoA dehydrogenase  3 oxo 6acetylthiohexanoyl CoA (HACD19i)
   3 Hydroxy 6 acetylthiohexanoyl CoA + NAD+ → 3 Oxo 6 acetylthiohexanoyl CoA + H+ + NADH  (cytosol)
   Genes: k141_151_79

108. Acetyl CoA C acyltransferase  3 oxo 6 acetylthiohexanoyl CoA (KAT19)
   3 Oxo 6 acetylthiohexanoyl CoA + CoA → 4 Acetylthiobutanoyl CoA + Acetyl-CoA  (cytosol)
   Genes: k141_125_175 or k141_151_78

109. Acyl CoA dehydrogenase  4 acetylthiobutanoyl CoA (ACOAD21f)
   4 Acetylthiobutanoyl CoA + FAD + 2 H+ ⇌ 4 acetylthiobut 2 enoyl CoA + FADH2  (cytosol)
   Genes: k141_110_3

110. 3 hydroxyacyl CoA dehydratase  3 hydroxy 4 acetylthiobutanoyl CoA (ECOAH24)
   4 acetylthiobut 2 enoyl CoA + H2O ⇌ 3 Hydroxy 4 acetylthiobutanyl CoA  (cytosol)
   Genes: k141_151_79 or k141_7_7

111. 3 hydroxyacyl CoA dehydrogenase  3 oxo  11Z  octadecenyl CoA (HACD20i)
   3 hydroxy 11Z octadecenyl CoA + NAD+ → 3 oxo 11Z octadecenyl CoA + H+ + NADH  (cytosol)
   Genes: k141_151_79

112. Acetyl CoA C acyltransferase  cis hexadec 9 enoyl CoA (KAT20)
   3 oxo 11Z octadecenyl CoA + CoA → Acetyl-CoA + Hexadecenoyl-CoA (n-C16:1CoA)  (cytosol)
   Genes: k141_125_175 or k141_151_78

113. 3 hydroxyacyl CoA dehydrogenase  3 oxo  9Z  hexadecenyl CoA (HACD21i)
   S 3 hydroxy 9Z hexadecenyl CoA + NAD+ → 3 oxo 9Z hexadecenyl CoA + H+ + NADH  (cytosol)
   Genes: k141_151_79

114. Acetyl CoA C acyltransferase  cis tetradec 7 enoyl CoA (KAT21)
   3 oxo 9Z hexadecenyl CoA + CoA → Acetyl-CoA + Tetradecenoyl-CoA (n-C14:1CoA)  (cytosol)
   Genes: k141_125_175 or k141_151_78

115. 3 hydroxyacyl CoA dehydrogenase  3 oxo  7Z  tetradecenyl CoA (HACD22i)
   S 3 hydroxy 7Z tetradecenyl CoA + NAD+ → 3 oxo 7Z tetradecenyl CoA + H+ + NADH  (cytosol)
   Genes: k141_151_79

116. Acetyl CoA C acyltransferase  cis dodedec 5 enoyl CoA  C121d5 (KAT22)
   3 oxo 7Z tetradecenyl CoA + CoA → Acetyl-CoA + Cis dodedec 5 enoyl CoA  (cytosol)
   Genes: k141_125_175 or k141_151_78

117. 3 hydroxyacyl CoA dehydrogenase  3 oxo  5Z  dodedecenyl CoA (HACD23i)
   S 3 hydroxy 5Z dodedecenyl CoA + NAD+ → 3 oxo 5Z dodedecenyl CoA + H+ + NADH  (cytosol)
   Genes: k141_151_79

118. Acetyl CoA C acyltransferase  cis dec 3 enoyl CoA  C101d3 (KAT23)
   3 oxo 5Z dodedecenyl CoA + CoA → Acetyl-CoA + 1-decanoyl-CoA  (cytosol)
   Genes: k141_125_175 or k141_151_78

119. Decenyl coa cis trans isomerization  cis dec 3 enoyl CoA (23CTI1)
   1-decanoyl-CoA → Trans-Dec-2-enoyl-CoA + H+  (cytosol)
   Genes: k141_151_79

120. 3 hydroxyacyl CoA dehydrogenase  3 oxo  9Z  octadecenyl CoA (HACD24i)
   S 3 hydroxy 9Z octadecenyl CoA + NAD+ → 3 oxo 9Z octadecenyl CoA + H+ + NADH  (cytosol)
   Genes: k141_151_79

121. Acetyl CoA C acyltransferase  cis hexadec 7 enoyl CoA (KAT24)
   3 oxo 9Z octadecenyl CoA + CoA → Acetyl-CoA + Cis hexadec 7 enoyl CoA  (cytosol)
   Genes: k141_125_175 or k141_151_78

122. 3 hydroxyacyl CoA dehydrogenase  3 oxo  7Z  hexadecenyl CoA (HACD25i)
   S 3 hydroxy 7Z hexadecenyl CoA + NAD+ → 3 oxo 7Z hexadecenyl CoA + H+ + NADH  (cytosol)
   Genes: k141_151_79

123. Acetyl CoA C acyltransferase  cis tetradec 5 enoyl CoA (KAT25)
   3 oxo 7Z hexadecenyl CoA + CoA → Acetyl-CoA + Cis tetradec 5 enoyl CoATetradecenoyl CoA n C141d5CoA  (cytosol)
   Genes: k141_125_175 or k141_151_78

124. 3 hydroxyacyl CoA dehydrogenase  3 oxo  5Z  tetradecenyl CoA (HACD26i)
   3-hydroxy-(5Z)-dodecenoyl-CoA + NAD+ → 3 oxo 5Z tetradecenyl CoA + H+ + NADH  (cytosol)
   Genes: k141_151_79

125. Acetyl CoA C acyltransferase  cis dodedec 3 enoyl CoA  C121d3 (KAT26)
   3 oxo 5Z tetradecenyl CoA + CoA → Acetyl-CoA + Cis dodedec 3 enoyl CoAdodedecenoyl CoA n C121d3CoA  (cytosol)
   Genes: k141_125_175 or k141_151_78

126. Dodecenyl coa cis trans isomerization  cis dodec 3 enoyl CoA (23CTI2)
   Cis dodedec 3 enoyl CoAdodedecenoyl CoA n C121d3CoA → Trans-Dodec-2-enoyl-CoA  (cytosol)
   Genes: k141_151_79

127. 3 hydroxyacyl CoA dehydrogenase  3 oxo  6Z  octadecenyl CoA (HACD27i)
   S 3 hydroxy 6Z octadecenyl CoA + NAD+ → 3 oxo 6Z octadecenyl CoA + H+ + NADH  (cytosol)
   Genes: k141_151_79

128. Acetyl CoA C acyltransferase  cis hexadec 4 enoyl CoA (KAT27)
   3 oxo 6Z octadecenyl CoA + CoA → Acetyl-CoA + Cis hexadec 4 enoyl CoA  (cytosol)
   Genes: k141_125_175 or k141_151_78

129. 3 hydroxyacyl CoA dehydrogenase  3 oxo  4Z  hexadecenyl CoA (HACD28i)
   S 3 hydroxy 4Z hexadecenyl CoA + NAD+ → 3 oxo 4Z hexadecenyl CoA + H+ + NADH  (cytosol)
   Genes: k141_151_79

130. Acetyl CoA C acyltransferase  cis tetradec 2 enoyl CoA (KAT28)
   3 oxo 4Z hexadecenyl CoA + CoA → Acetyl-CoA + Cis tetradec 2 enoyl CoATetradecenoyl CoA n C141 2Z CoA  (cytosol)
   Genes: k141_125_175 or k141_151_78

131. Cis trans enoyl CoA isomerase  cis tetradec 2 enoyl CoA (CTI1)
   Cis tetradec 2 enoyl CoATetradecenoyl CoA n C141 2Z CoA ⇌ Trans-Tetradec-2-enoyl-CoA  (cytosol)

132. 3 hydroxyacyl CoA dehydrogenase  3 oxo  9Z 12Z  octadec dienyl CoA (HACD29i)
   S 3 hydroxy 9Z 12Z octadecedienyl CoA + NAD+ → 3 oxo 9Z 12Z octadec dienyl CoA + H+ + NADH  (cytosol)
   Genes: k141_151_79

133. Acetyl CoA C acyltransferase  cis cis hexadec 7 10 dienoyl CoA (KAT29)
   3 oxo 9Z 12Z octadec dienyl CoA + CoA → Acetyl-CoA + Cis cis hexadec 7 10 dienoyl CoA  (cytosol)
   Genes: k141_125_175 or k141_151_78

134. 3 hydroxyacyl CoA dehydrogenase  3 oxo  7Z 10Z  hexadec dienyl CoA (HACD30i)
   3-hydroxy-(7Z,10Z)-hexadecadienoyl-CoA + NAD+ → 3-oxo-(7Z,10Z)-hexadecadienoyl-CoA + H+ + NADH  (cytosol)
   Genes: k141_151_79

135. Acetyl CoA C acyltransferase  cis cis tetradec 5 8 dienoyl CoA (KAT30)
   3-oxo-(7Z,10Z)-hexadecadienoyl-CoA + CoA → Acetyl-CoA + Cis cis tetradec 5 8 dienoyl CoA  (cytosol)
   Genes: k141_125_175 or k141_151_78

136. 3 hydroxyacyl CoA dehydrogenase  3 oxo  5Z 8Z  tetradec dienyl CoA (HACD31i)
   S 3 hydroxy 5Z 8Z tetradecedienyl CoA + NAD+ → 3 oxo 5Z 8Z tetradec dienyl CoA + H+ + NADH  (cytosol)
   Genes: k141_151_79

137. Acetyl CoA C acyltransferase  cis cis dodedec 3 6 dienoyl CoA (KAT31)
   3 oxo 5Z 8Z tetradec dienyl CoA + CoA → Acetyl-CoA + Cis cis dodedec 3 6 dienoyl CoA  (cytosol)
   Genes: k141_125_175 or k141_151_78

138. Cis trans isomerization  cis trans isomerization  3Z 6Z dodec dienoyl CoA (23CTI3)
   Cis cis dodedec 3 6 dienoyl CoA → Trans cis dodedec 2 6 dienoyl CoA  (cytosol)
   Genes: k141_151_79

139. 3 hydroxyacyl CoA dehydrogenase  3 oxo  6Z  dodedecenyl CoA (HACD32i)
   S 3 hydroxy 6Z dodedecenyl CoA + NAD+ → 3 oxo 6Z dodedecenyl CoA + H+ + NADH  (cytosol)
   Genes: k141_151_79

140. Acetyl CoA C acyltransferase  4 cis decenoyl CoA (KAT32)
   3 oxo 6Z dodedecenyl CoA + CoA → Acetyl-CoA + 4 cis decenoyl CoA  (cytosol)
   Genes: k141_125_175 or k141_151_78

141. 3 hydroxyacyl CoA dehydrogenase  3 oxo  4Z  decenyl CoA (HACD33i)
   3 Hydroxy 4Z decenoyl CoA + NAD+ → 3 oxo 4Z decenoyl CoA + H+ + NADH  (cytosol)
   Genes: k141_151_79

Genes: k141_151_79, k141_175_113, k141_110_3, k141_7_7, k141_169_65, k141_100_107, k141_106_47, k141_213_96, k141_61_14, k141_100_88, k141_181_119, k141_7_11, k141_7_9, k141_100_152, k141_15_62, k141_125_175, k141_151_78